One subsystem of GCF_001423925 (apachecolab/GEM-Generation-Pipeline), a genome-scale metabolic model of an organism or community that the file does not name: 39 reactions and 16 genes.
The model file names no subsystems; reactions are grouped by the subsystem or pathway that their identifiers have in BiGG, VMH, KEGG or MetaCyc, so a group may be only a fragment of its pathway.

- Gly asn L + H2O <-> L-Asparagine + Glycine in the cytosol. Aminopeptidase, encoded by WP_023467576.1.
- Gly asp L + H2O <-> L-Aspartate + Glycine in the cytosol. Aminopeptidase, encoded by WP_023467576.1.
- Ala L asp L + H2O <-> L-Alanine + L-Aspartate in the cytosol. Aminopeptidase, encoded by WP_023467576.1.
- L-Alanine + H2O + NAD+ -> H+ + NADH + Ammonium + Pyruvate in the cytosol. L-alanine dehydrogenase (EC 1.4.1.1), encoded by WP_029342897.1. Rhea 18405, 18406; KEGG R00396; MetaNetX MNXR95687.
- Ala-Gln + H2O <-> L-Alanine + L-Glutamine in the cytosol. Aminopeptidase, encoded by WP_023467576.1.
- H2O + H+ + Met L ala L C8H16N2O3S <-> L-Alanine + L-Methionine in the cytosol. Aminopeptidase, encoded by WP_023467576.1.
- Ala-L-Thr-L + H2O <-> L-Alanine + L-Threonine in the cytosol. Aminopeptidase, encoded by WP_023467576.1.
- L-alanylglycine + H2O <-> L-Alanine + Glycine in the cytosol. Aminopeptidase, encoded by WP_023467576.1.
- Ala L glu L + H2O <-> L-Alanine + L-Glutamate in the cytosol. Aminopeptidase, encoded by WP_023467576.1.
- Ala-Leu + H2O <-> L-Alanine + L-Leucine in the cytosol. Aminopeptidase, encoded by WP_023467576.1.
- Ala-His + H2O <-> L-Alanine + L-Histidine in the cytosol. Aminopeptidase, encoded by WP_023467576.1.
- Gly-Leu + H2O <-> Glycine + L-Leucine + H+ in the cytosol. Gly-Leu aminopeptidase, encoded by WP_023467576.1.
- Gly-Gln + H2O <-> L-Glutamine + Glycine in the cytosol. Aminopeptidase, encoded by WP_023467576.1.
- 2 ATP + L-Glutamine + H2O + Bicarbonate -> 2 ADP + Carbamoyl phosphate + L-Glutamate + 2 H+ + Phosphate in the cytosol. Carbamoyl-phosphate synthase (glutamine-hydrolysing), encoded by WP_055968653.1 and WP_055968655.1.
- Gly glu L + H2O <-> L-Glutamate + Glycine in the cytosol. Aminopeptidase, encoded by WP_023467576.1.
- N2-Acetyl-L-ornithine + L-Glutamate <-> N-Acetyl-L-glutamate + Ornithine in the cytosol. Ornithine transacetylase (EC 2.3.1.35), encoded by WP_035398822.1. Rhea 15349, 15350; KEGG R02282; MetaNetX MNXR102221.
- Gly-Met + H2O <-> Glycine + L-Methionine in the cytosol. Aminopeptidase, encoded by WP_023467576.1.
- Gly-Cys + H2O <-> L-Cysteine + Glycine + H+ in the cytosol. Gly-Cys aminopeptidase, encoded by WP_023467576.1.
- Gly-Phe + H2O <-> Glycine + L-Phenylalanine + H+ in the cytosol. Gly-Phe aminopeptidase, encoded by WP_023467576.1.
- Gly-Tyr + H2O <-> Glycine + L-Tyrosine + H+ in the cytosol. Gly-Try aminopeptidase, encoded by WP_023467576.1.
- Glyceraldehyde 3-phosphate + L-Glutamine + D-Ribulose 5-phosphate -> L-Glutamate + 3 H2O + H+ + Phosphate + Pyridoxal 5'-phosphate in the cytosol. Pyridoxal-5-phosphate synthase, encoded by WP_023469872.1 and WP_055969536.1.
- H2O + L-Threonine O-3-phosphate <-> Phosphate + L-Threonine in the cytosol. Phospho-threonine phosphatase, encoded by WP_035396748.1.
- O-Phospho-L-serine + L-Threonine -> L-Serine + L-Threonine O-3-phosphate in the cytosol. Threonine phosphotransferase, no gene assigned. MetaNetX MNXR104600.
- L-Aspartate + ATP + L-Citrulline -> AMP + N(omega)-(L-Arginino)succinate + Diphosphate + H+ in the cytosol. Argininosuccinate synthase, reversible, encoded by WP_023467113.1.
- Gly pro L C7H12N2O3 + H2O -> Glycine + H+ + L-Proline in the cytosol. Aminopeptidase, encoded by WP_023467576.1.
- H2O + Proline-histidine-glutamine tripeptide -> L-Glutamate + L-Histidine + L-Proline in the cytosol. Aminopeptidase, encoded by WP_023467576.1.
- H2O + Lysine-glutamine-glycine tripeptide -> L-Glutamate + Glycine + L-Lysine in the cytosol. Aminopeptidase, encoded by WP_023467576.1.
- Glycine-glycine-glutamine tripeptide + H2O -> L-Glutamine + 2 Glycine in the cytosol. Aminopeptidase, encoded by WP_023467576.1.
- H2O + Serine-glutamine-glycine tripeptide -> L-Glutamate + Glycine + L-Serine in the cytosol. Aminopeptidase, encoded by WP_023467576.1.
- 4-Phospho-L-aspartate + NADPH + H+ <-> L-Aspartate 4-semialdehyde + NADP+ + Phosphate in the cytosol. Aspartate-semialdehyde dehydrogenase, encoded by WP_055966597.1.
- 5-O-(1-Carboxyvinyl)-3-phosphoshikimate -> Chorismate + Phosphate in the cytosol. Chorismate synthase, encoded by WP_035396818.1.
- O-Acetyl-L-serine + L-Homocysteine -> Acetate + L-Cystathionine + H+ in the cytosol. Cystathionine gamma-lyase, encoded by WP_023469163.1.
- D-Erythrose 4-phosphate + H2O + Phosphoenolpyruvate -> 2-Dehydro-3-deoxy-D-arabino-heptonate 7-phosphate + Phosphate in the cytosol. 3-deoxy-D-arabino-heptulosonate 7-phosphate synthetase, encoded by WP_023469069.1.
- H2O + L-Histidinol phosphate -> L-Histidinol + Phosphate in the cytosol. Histidinol-phosphatase, encoded by WP_035396571.1.
- H2O + 1-(5-Phosphoribosyl)-ATP -> Diphosphate + 1-(5-Phosphoribosyl)-AMP + H+ in the cytosol. Phosphoribosyl-ATP pyrophosphatase, no gene assigned.
- 2-Methylbutanoyl-CoA + Phosphate -> 2 methylbutanoyl p + CoA in the cytosol. 2 oxobutanoyl coa phosphotransacetylation, encoded by WP_055969917.1.
- 2 methylbutanoyl p + ADP -> 2 methyl butanoic acid + ATP in the cytosol. 2 methylbutanoyl p acyl kinase, no gene assigned.
- 2 methyl butanoic acid [cytosol] + H+ [cytosol] <-> 2 methyl butanoic acid [extracellular space] + H+ [extracellular space]. 2 methylbutanoic acid transport H symport, no gene assigned.
- ATP + Shikimate -> ADP + Shikimate 5-phosphate + H+ in the cytosol. Shikimate kinase, encoded by WP_023467564.1.

Genes: WP_029342897.1, WP_023467576.1, WP_023467113.1, WP_055966597.1, WP_055968653.1, WP_055968655.1, WP_035396818.1, WP_023469163.1, WP_023469069.1, WP_035396571.1, WP_035398822.1, WP_023469872.1, WP_055969536.1, WP_055969917.1, WP_035396748.1, WP_023467564.1

Subsystem: Amino Acid Metabolism